# Nicotinate and nicotinamide metabolism - Agrococcus sp. Marseille-Q4369
KEGG pathway agro00760
Organism: Agrococcus sp. Marseille-Q4369 (Prokaryotes > Bacteria > Actinomycetota > Agrococcus)
Genes are placed on KEGG's reference pathway by orthology. The organism may not use every step.
Class: Metabolism > Metabolism of cofactors and vitamins

[Reactions]
* Nicotinate D-ribonucleotide <=> Deamino-NAD+. ATP + Nicotinate D-ribonucleotide <=> Diphosphate + Deamino-NAD+ (R03005, EC 2.7.7.18). Catalysed by nicotinate-nucleotide adenylyltransferase: JSQ78_03385.
* Deamino-NAD+ => NAD+. ATP + Deamino-NAD+ + Ammonia <=> AMP + Diphosphate + NAD+ (R00189, EC 6.3.1.5). Catalysed by NAD+ synthase: nadE (JSQ78_08770).
* Succinate semialdehyde => Succinate. Succinate semialdehyde + NAD+ + H2O <=> Succinate + NADH + H+ (R00713, EC 1.2.1.16). Catalysed by succinate-semialdehyde dehydrogenase / glutarate-semialdehyde dehydrogenase: JSQ78_00620, JSQ78_10460, JSQ78_11955.
* Succinate semialdehyde => Succinate. Succinate semialdehyde + NADP+ + H2O <=> Succinate + NADPH + H+ (R00714, EC 1.2.1.16, 1.2.1.79). Catalysed by succinate-semialdehyde dehydrogenase / glutarate-semialdehyde dehydrogenase: JSQ78_00620, JSQ78_10460, JSQ78_11955.
* Nicotinate D-ribonucleotide <=> Nicotinate. Nicotinate D-ribonucleotide + Diphosphate + ADP + Orthophosphate <=> Nicotinate + 5-Phospho-alpha-D-ribose 1-diphosphate + ATP + H2O + H+ (R01724, EC 6.3.4.21). Catalysed by nicotinate phosphoribosyltransferase: JSQ78_00125.
* Nicotinate D-ribonucleotide => Nicotinate D-ribonucleoside. Nicotinate D-ribonucleotide + H2O <=> Nicotinate D-ribonucleoside + Orthophosphate (R03346, EC 3.1.3.5). Catalysed by 5'-nucleotidase: JSQ78_07415; 5'-nucleotidase: JSQ78_10700; 5'/3'-nucleotidase: JSQ78_11990.
* Nicotinate D-ribonucleoside <=> Nicotinate. Nicotinate D-ribonucleoside + Orthophosphate <=> Nicotinate + alpha-D-Ribose 1-phosphate + H+ (R02295, EC 2.4.2.1). Catalysed by purine-nucleoside phosphorylase: JSQ78_12150.
* Deamino-NAD+ => Nicotinate D-ribonucleotide. Deamino-NAD+ + H2O <=> AMP + Nicotinate D-ribonucleotide (R03004, EC 3.6.1.22). Catalysed by NAD+ diphosphatase: nudC (JSQ78_00045).
* Nicotinamide => Nicotinate. Nicotinamide + H2O <=> Nicotinate + Ammonia (R01268, EC 3.5.1.19). Catalysed by nicotinamidase/pyrazinamidase: JSQ78_11945.
* NAD+ => Nicotinamide D-ribonucleotide. NAD+ + H2O <=> AMP + Nicotinamide D-ribonucleotide (R00103, EC 3.6.1.22). Catalysed by NAD+ diphosphatase: nudC.
* Nicotinamide D-ribonucleotide <=> NAD+. ATP + Nicotinamide D-ribonucleotide <=> Diphosphate + NAD+ (R00137, EC 2.7.7.18). Catalysed by nicotinate-nucleotide adenylyltransferase: JSQ78_03385.
* NAD+ => NADP+. ATP + NAD+ <=> ADP + NADP+ (R00104, EC 2.7.1.23). Catalysed by NAD+ kinase: JSQ78_04225.
* Nicotinamide D-ribonucleotide => Nicotinate D-ribonucleotide. Nicotinamide D-ribonucleotide + H2O <=> Nicotinate D-ribonucleotide + Ammonia (R02322, EC 3.5.1.42). Catalysed by nicotinamide-nucleotide amidase: JSQ78_04455.
* Nicotinamide D-ribonucleotide => Nicotinamide-beta-riboside. Nicotinamide D-ribonucleotide + H2O <=> Nicotinamide-beta-riboside + Orthophosphate (R02323, EC 3.1.3.5). Catalysed by 5'-nucleotidase: JSQ78_07415; 5'-nucleotidase: JSQ78_10700; 5'/3'-nucleotidase: JSQ78_11990.
* Nicotinamide-beta-riboside <=> Nicotinamide. Nicotinamide-beta-riboside + Orthophosphate <=> Nicotinamide + alpha-D-Ribose 1-phosphate (R02294, EC 2.4.2.1). Catalysed by purine-nucleoside phosphorylase: JSQ78_12150.
